One subsystem of bin38_SPAdes_re-assembly_contigs.fa_assembly.RAST.mdl (vicru93/Community-scale-metabolic-modelling-in-AD), a genome-scale metabolic model of an organism or community that the file does not name: 3 reactions and 13 genes.
The model file names no subsystems; reactions are grouped by the subsystem or pathway that their identifiers have in BiGG, VMH, KEGG or MetaCyc, so a group may be only a fragment of its pathway.

1. acetaldehyde:NAD+ oxidoreductase (CoA-acetylating), EC 1.2.1.10
   NAD + CoA + Acetaldehyde <=> NADH + Acetyl-CoA + H+  (cytosol)
   Genes: bin38_SPAdes_re-assembly_contigs.fa_assembly.RAST.CDS.2260_mRNA and bin38_SPAdes_re-assembly_contigs.fa_assembly.RAST.CDS.832 and bin38_SPAdes_re-assembly_contigs.fa_assembly.RAST.CDS.832_mRNA and bin38_SPAdes_re-assembly_contigs.fa_assembly.RAST.CDS.2260

2. (S)-3-hydroxyacyl-CoA:NAD+ oxidoreductase, EC 1.1.1.157, 1.1.1.35
   NAD + 4 H+ + (3S)-3-Hydroxyadipyl-CoA <=> NADH + 3-Oxoadipyl-CoA  (cytosol)
   Genes: bin38_SPAdes_re-assembly_contigs.fa_assembly.RAST.CDS.2162

3. L-Phenylalanine:2-oxoglutarate aminotransferase, EC 2.6.1.5, 2.6.1.1, 2.6.1.58, 2.6.1.57, 2.6.1.9
   2-Oxoglutarate + L-Phenylalanine <=> L-Glutamate + Phenylpyruvate  (cytosol)
   Genes: (bin38_SPAdes_re-assembly_contigs.fa_assembly.RAST.CDS.138_mRNA and bin38_SPAdes_re-assembly_contigs.fa_assembly.RAST.CDS.2464 and bin38_SPAdes_re-assembly_contigs.fa_assembly.RAST.CDS.138 and bin38_SPAdes_re-assembly_contigs.fa_assembly.RAST.CDS.705 and bin38_SPAdes_re-assembly_contigs.fa_assembly.RAST.CDS.463_mRNA and bin38_SPAdes_re-assembly_contigs.fa_assembly.RAST.CDS.463) or (bin38_SPAdes_re-assembly_contigs.fa_assembly.RAST.CDS.2464 and bin38_SPAdes_re-assembly_contigs.fa_assembly.RAST.CDS.705) or (bin38_SPAdes_re-assembly_contigs.fa_assembly.RAST.CDS.2213_mRNA and bin38_SPAdes_re-assembly_contigs.fa_assembly.RAST.CDS.2213)

Subsystem: Phenylalanine metabolism